Putative Transporters in an organism or community that the file does not name
Subsystem of E_coli_H10407 (behzadk/ParaGEM), a genome-scale metabolic model of an organism or community that the file does not name. It holds 7 reactions and 6 genes.
The model file names no subsystems; reactions are grouped by the subsystem or pathway that their identifiers have in BiGG, VMH, KEGG or MetaCyc, so a group may be only a fragment of its pathway.

- Cyanate [extracellular space] + H+ [extracellular space] -> Cyanate [cytosol] + H+ [cytosol]. Cyanate transport via proton symport, encoded by CBI99902_1.
- D-Galactarate [extracellular space] + H+ [extracellular space] <-> D-Galactarate [cytosol] + H+ [cytosol]. D-galactarte transport via proton symport, reversible, encoded by CBJ02893_1.
- D-Glucarate [extracellular space] + H+ [extracellular space] <-> D-Glucarate [cytosol] + H+ [cytosol]. D-glucarate transport via proton symport, reversible, encoded by CBJ02481_1 or CBJ02893_1.
- 4-Aminobutanoate [cytosol] + L-Glutamate [extracellular space] <-> L-Glutamate [cytosol] + 4-Aminobutanoate [extracellular space]. 4-aminobutyrate/glutamate antiport, encoded by CBJ01066_1.
- 3-hydroxycinnamic acid [extracellular space] + H+ [extracellular space] <-> 3-hydroxycinnamic acid [cytosol] + H+ [cytosol]. 3-hydroxycinnamic acid transport via proton symport, reversible, encoded by CBI99914_1.
- 3-(3-hydroxy-phenyl)propionate [extracellular space] + H+ [extracellular space] <-> 3-(3-hydroxy-phenyl)propionate [cytosol] + H+ [cytosol]. 3-(3-hydroxyphenyl)propionate transport via proton symport, reversible, encoded by CBI99914_1.
- H+ [extracellular space] + Phenylpropanoate [extracellular space] <-> H+ [cytosol] + Phenylpropanoate [cytosol]. 3-phenylpropionate transport via proton symport, reversible, encoded by CBJ02199_1.

Genes: CBI99902_1, CBJ02893_1, CBJ02481_1, CBJ01066_1, CBI99914_1, CBJ02199_1